One subsystem of blankName (saracardoso/Metabolic_Models), a genome-scale metabolic model of Homo sapiens: 19 reactions and 15 genes.

1. MAR04715, EC 2.7.1.33, 2.7.1.34
   ATP + pantetheine → ADP + H+ + phosphopantetheine  (mitochondria)
   Genes: PANK3 or PANK2 or PANK1 or PANK4
   Evidence: PMID 13163064, 15105273, 15659606
   KEGG R02971; MetaNetX MNXR95885 Closed in the default model.

2. MAR04734, EC 2.7.7.3
   ATP + H+ + phosphopantetheine → dephospho-CoA + PPi  (mitochondria)
   Genes: COASY
   Evidence: PMID 11923312, 11994049, 13163064, 15893380
   KEGG R03035; MetaNetX MNXR95892

3. MAR04058, EC 2.7.1.24
   ATP + dephospho-CoA → ADP + CoA + H+  (mitochondria)
   Genes: COASY
   Evidence: PMID 11923312, 11994049, 13163064, 15893380
   KEGG R00130; MetaNetX MNXR97762

4. MAR04731, EC 2.7.1.33
   (R)-4-phosphopantothenoyl-cysteine + ADP + H+ ⇌ ATP + N-pantothenoylcysteine  (mitochondria)
   Genes: PANK3 or PANK2 or PANK1 or PANK4
   Evidence: PMID 10625688, 13630913, 15105273, 15659606, 16040613
   KEGG R04391; MetaNetX MNXR95866

5. MAR04733, EC 4.1.1.36
   (R)-4-phosphopantothenoyl-cysteine + H+ → CO2 + phosphopantetheine  (mitochondria)
   Genes: PPCDC
   Evidence: PMID 11923312, 13630913, 15893380, 4459135, 6061681
   Rhea 16794, 16793; KEGG R03269; MetaNetX MNXR103098

6. MAR07731, EC 3.1.3.2
   CoA + H2O → dephospho-CoA + Pi  (lysosome)
   Genes: ACP2
   MetaNetX MNXR101016

7. MAR03871, EC 2.7.1.24
   ATP + dephospho-CoA → ADP + CoA + H+  (cytosol)
   Genes: COASY
   Evidence: PMID 11923312, 11994049, 13163064, 15893380
   KEGG R00130; MetaNetX MNXR97762

8. MAR04498, EC 3.1.4.14
   [ACP] + H2O → apo-[ACP] + H+ + phosphopantetheine  (cytosol)
   Evidence: PMID 220505, 5671058
   KEGG R01623; MetaNetX MNXR107094, MNXR95411

9. MAR04500, EC 2.7.8.-
   apo-[ACP] + CoA → [ACP] + H+ + PAP  (cytosol)
   Genes: AASDHPPT
   Evidence: PMID 12815048, 4561013
   KEGG R01625; MetaNetX MNXR107095, MNXR95403

10. MAR04727, EC 2.7.7.3
   ATP + H+ + phosphopantetheine ⇌ dephospho-CoA + PPi  (cytosol)
   Genes: COASY
   Evidence: PMID 11923312, 11994049, 13163064, 15893380
   KEGG R03035; MetaNetX MNXR95892

11. MAR04732, EC 3.6.1.9
   dephospho-CoA + H2O → AMP + 2 H+ + phosphopantetheine  (cytosol)
   Genes: ENPP3 or ENPP1
   Evidence: PMID 11579996, 11946484
   KEGG R03036; MetaNetX MNXR97763 Closed in the default model.

12. MAR08792
   H2O + phosphopantetheine → pantetheine + Pi  (cytosol)
   KEGG R10748; MetaNetX MNXR102343 Closed in the default model.

13. MAR04714, EC 2.7.1.33, 2.7.1.34
   ATP + pantetheine → ADP + H+ + phosphopantetheine  (cytosol)
   Genes: PANK3 or PANK2 or PANK1 or PANK4
   Evidence: PMID 13163064, 15105273, 15659606
   KEGG R02971; MetaNetX MNXR95885 Closed in the default model.

14. MAR04717, EC 3.5.1.92
   H2O + pantetheine ⇌ cysteamine + pantothenate  (cytosol)
   Genes: VNN1 or VNN2
   Evidence: PMID 13163064
   KEGG R02973; MetaNetX MNXR103049

15. MAR04718, EC 2.7.1.33
   ATP + pantothenate → ADP + D-4-phosphopantothenate + H+  (cytosol)
   Genes: PANK3 or PANK2 or PANK1 or PANK4
   Evidence: PMID 10625688, 11923312, 13630913, 15105273, 15659606, 15893380, 16040613, 17242360, 2995137, 2999132, 4337331, 7084227
   KEGG R03018; MetaNetX MNXR103050

16. MAR04723, EC 6.3.2.5
   CTP + cysteine + D-4-phosphopantothenate → (R)-4-phosphopantothenoyl-cysteine + CMP + H+ + PPi  (cytosol)
   Genes: PPCS
   Evidence: PMID 11923312, 12906824, 15893380
   KEGG R04231; MetaNetX MNXR103119

17. MAR04725, EC 4.1.1.36
   (R)-4-phosphopantothenoyl-cysteine + H+ → CO2 + phosphopantetheine  (cytosol)
   Genes: PPCDC
   Evidence: PMID 11923312, 13630913, 15893380, 4459135, 6061681
   Rhea 16794, 16793; KEGG R03269; MetaNetX MNXR103098

18. MAR04730, EC 2.7.1.33
   (R)-4-phosphopantothenoyl-cysteine + ADP + H+ ⇌ ATP + N-pantothenoylcysteine  (cytosol)
   Genes: PANK3 or PANK2 or PANK1 or PANK4
   Evidence: PMID 10625688, 13630913, 15105273, 15659606, 16040613
   KEGG R04391; MetaNetX MNXR95866

19. MAR04716, EC 4.1.1.30
   H+ + N-pantothenoylcysteine → CO2 + pantetheine  (cytosol)
   Genes: GCDH or SYCE2
   Evidence: PMID 13163064
   KEGG R02972; MetaNetX MNXR103047

Genes: COASY, AASDHPPT, PANK3, PANK2, PANK1, PANK4, GCDH, SYCE2, VNN1, VNN2, PPCS, PPCDC, ENPP3, ENPP1, ACP2

Subsystem: Pantothenate and CoA biosynthesis